One subsystem of 11172 (SBRG/Pseudomonas_putida_GEMs), a genome-scale metabolic model of an organism or community that the file does not name: 3 reactions and 4 genes.
The model file names no subsystems; reactions are grouped by the subsystem or pathway that their identifiers have in BiGG, VMH, KEGG or MetaCyc, so a group may be only a fragment of its pathway.

- H2O [cytosol] + Peptidoglycan monomer: ditrans,octacis-undecaprenyldiphospho-N-acetyl-(N-acetylglucosaminyl)muramoyl-L-alanyl-gamma-D-isoglutaminyl-L-lysyl-(glycyl)5-D-alanyl-D-alanine [compartment w] -> L-Ala-gamma-D-Glu-L-lys-D-Ala (Extracellular) [extracellular space] + N-Acetyl-D-glucosamine(anhydrous)N-Acetylmuramic acid [compartment w]. N-acetylmuramoyl-L-alanine amidase, encoded by 12633_04963.
- CTP + H+ + Phosphatidic acid -> CDP-diacylglycerol + Phosphate in the cytosol. Phosphatidate cytidylyltransferase, encoded by 12633_01167 or 12633_04691.
- D-Alanyl-D-alanine + ATP + UDP-N-acetyl-alpha-D-muramoyl-L-alanyl-gamma-D-glutamyl-L-lysine -> ADP + H+ + Phosphate + UDP-N-acetyl-alpha-D-muramoyl-L-alanyl-gamma-D-glutamyl-L-lysyl-D-alanyl-D-alanine in the cytosol. UDP-N-acetylmuramoyl-tripeptide--D-alanyl-D-alanine ligase, encoded by 12633_04530.

Subsystem: Cell Wall/Membrane/Envelope Metabolism